# Biosynthesis of secondary metabolites - Cronobacter sakazakii ATCC BAA-894 (part 3 of 3)
KEGG pathway esa01110
Organism: Cronobacter sakazakii ATCC BAA-894 (Prokaryotes > Bacteria > Enterobacteria > Cronobacter)
Derived from the reference map by orthology, which does not show that the pathway is active here.

## Further reactions
- Phosphatidylcholine <=> (9Z,12Z,15Z)-Octadecatrienoic acid. Phosphatidylcholine + H2O <=> 1-Acyl-sn-glycero-3-phosphocholine + (9Z,12Z,15Z)-Octadecatrienoic acid (R07859, EC 3.1.1.4). Catalysed by phospholipase A1/A2: ESA_03739.
- Phosphatidylcholine <=> (9Z,12Z,15Z)-Octadecatrienoic acid. Phosphatidylcholine + H2O <=> 2-Acyl-sn-glycero-3-phosphocholine + (9Z,12Z,15Z)-Octadecatrienoic acid (R07860, EC 3.1.1.32). Catalysed by phospholipase A1/A2: ESA_03739.
- ADP <=> ATP. ATP + NDP <=> ADP + Nucleoside triphosphate (R00331, EC 2.7.4.6). Catalysed by nucleoside-diphosphate kinase: ESA_00739.
- L-Glutamate 5-semialdehyde <=> L-Glutamyl 5-phosphate. L-Glutamate 5-semialdehyde + Orthophosphate + NADP+ <=> L-Glutamyl 5-phosphate + NADPH + H+ (R03313, EC 1.2.1.41). Catalysed by glutamate-5-semialdehyde dehydrogenase: ESA_03109.
- N-Acetyl-L-glutamate 5-semialdehyde <=> N-Acetyl-L-glutamate 5-phosphate. N-Acetyl-L-glutamate 5-semialdehyde + Orthophosphate + NADP+ <=> N-Acetyl-L-glutamate 5-phosphate + NADPH + H+ (R03443, EC 1.2.1.38). Catalysed by N-acetyl-gamma-glutamyl-phosphate reductase: ESA_03809.
- L-Ornithine <=> Putrescine. L-Ornithine <=> Putrescine + CO2 (R00670, EC 4.1.1.17). Catalysed by ornithine decarboxylase: ESA_00314, ESA_02646.
- S-Adenosylmethioninamine + Putrescine <=> Spermidine. S-Adenosylmethioninamine + Putrescine <=> 5'-Methylthioadenosine + Spermidine (R01920, EC 2.5.1.16). Catalysed by spermidine synthase: ESA_03212.
- sn-Glycerol 3-phosphate <=> Glycerone phosphate. sn-Glycerol 3-phosphate + NAD+ <=> Glycerone phosphate + NADH + H+ (R00842, EC 1.1.1.94). Catalysed by glycerol-3-phosphate dehydrogenase (NAD(P)+): ESA_04119.
- sn-Glycerol 3-phosphate <=> Glycerone phosphate. sn-Glycerol 3-phosphate + NADP+ <=> Glycerone phosphate + NADPH + H+ (R00844, EC 1.1.1.94). Catalysed by glycerol-3-phosphate dehydrogenase (NAD(P)+): ESA_04119.
- sn-Glycerol 3-phosphate <=> Glycerone phosphate. sn-Glycerol 3-phosphate + FAD <=> Glycerone phosphate + FADH2 (R00848, EC 1.1.5.3). Catalysed by glycerol-3-phosphate dehydrogenase: ESA_04316.
- sn-Glycerol 3-phosphate <=> 1-Acyl-sn-glycerol 3-phosphate. sn-Glycerol 3-phosphate + Acyl-CoA <=> 1-Acyl-sn-glycerol 3-phosphate + CoA (R00851, EC 2.3.1.15). Catalysed by glycerol-3-phosphate O-acyltransferase: ESA_00087.
- sn-Glycerol 3-phosphate <=> 1-Acyl-sn-glycerol 3-phosphate. Acyl phosphate + sn-Glycerol 3-phosphate <=> 1-Acyl-sn-glycerol 3-phosphate + Orthophosphate (R12241, EC 2.3.1.275). Catalysed by acyl phosphate:glycerol-3-phosphate acyltransferase: ESA_00359.
- D-Ribulose 5-phosphate <=> D-Xylulose 5-phosphate (R01529, EC 5.1.3.1). Catalysed by ribulose-phosphate 3-epimerase: ESA_04356.
- 2-Polyprenyl-6-methoxyphenol <=> 2-Polyprenyl-6-methoxy-1,4-benzoquinone. 2-Polyprenyl-6-methoxyphenol + Oxygen <=> 2-Polyprenyl-6-methoxy-1,4-benzoquinone + H2O (R08773, EC 1.14.13.-). Catalysed by 2-octaprenyl-6-methoxyphenol hydroxylase: ESA_00421.
- 2-Polyprenyl-6-methoxy-1,4-benzoquinone <=> 2-Polyprenyl-3-methyl-6-methoxy-1,4-benzoquinone. 2-Polyprenyl-6-methoxy-1,4-benzoquinone + S-Adenosyl-L-methionine <=> 2-Polyprenyl-3-methyl-6-methoxy-1,4-benzoquinone + S-Adenosyl-L-homocysteine (R08774). Catalysed by demethylmenaquinone methyltransferase / 2-methoxy-6-polyprenyl-1,4-benzoquinol methylase: ESA_03727.
- 2-Polyprenyl-3-methyl-6-methoxy-1,4-benzoquinone <=> 2-Polyprenyl-3-methyl-5-hydroxy-6-methoxy-1,4-benzoquinone. 2-Polyprenyl-3-methyl-6-methoxy-1,4-benzoquinone + Reduced acceptor + Oxygen <=> 2-Polyprenyl-3-methyl-5-hydroxy-6-methoxy-1,4-benzoquinone + Acceptor + H2O (R08775, EC 1.14.13.-). Catalysed by 3-demethoxyubiquinol 3-hydroxylase: ESA_02674.
- D-Fructose 6-phosphate <=> D-Fructose 1,6-bisphosphate. ATP + D-Fructose 6-phosphate <=> ADP + D-Fructose 1,6-bisphosphate (R00756, EC 2.7.1.11). Catalysed by 6-phosphofructokinase 1: ESA_04127; 6-phosphofructokinase 2: ESA_02134.
- D-Fructose 1,6-bisphosphate <=> Glycerone phosphate + D-Glyceraldehyde 3-phosphate (R01068, EC 4.1.2.13). Catalysed by fructose-bisphosphate aldolase, class II: ESA_00410; fructose-bisphosphate aldolase, class I: ESA_01135.
- D-Glyceraldehyde 3-phosphate <=> Glycerone phosphate (R01015, EC 5.3.1.1). Catalysed by triosephosphate isomerase (TIM): ESA_03885.
- D-Glyceraldehyde 3-phosphate <=> 3-Phospho-D-glyceroyl phosphate. D-Glyceraldehyde 3-phosphate + Orthophosphate + NAD+ <=> 3-Phospho-D-glyceroyl phosphate + NADH + H+ (R01061, EC 1.2.1.12). Catalysed by glyceraldehyde 3-phosphate dehydrogenase (phosphorylating): ESA_02170, ESA_02983.
- D-Glyceraldehyde 3-phosphate + D-Fructose 6-phosphate <=> D-Erythrose 4-phosphate + D-Xylulose 5-phosphate. D-Fructose 6-phosphate + D-Glyceraldehyde 3-phosphate <=> D-Erythrose 4-phosphate + D-Xylulose 5-phosphate (R01067, EC 2.2.1.1). Catalysed by transketolase: ESA_00406, ESA_00788.
- D-Glyceraldehyde 3-phosphate + Sedoheptulose 7-phosphate <=> D-Xylulose 5-phosphate + D-Ribose 5-phosphate. Sedoheptulose 7-phosphate + D-Glyceraldehyde 3-phosphate <=> D-Ribose 5-phosphate + D-Xylulose 5-phosphate (R01641, EC 2.2.1.1). Catalysed by transketolase: ESA_00406, ESA_00788.
- D-Ribose 5-phosphate <=> 5-Phospho-alpha-D-ribose 1-diphosphate. ATP + D-Ribose 5-phosphate <=> AMP + 5-Phospho-alpha-D-ribose 1-diphosphate (R01049, EC 2.7.6.1). Catalysed by ribose-phosphate pyrophosphokinase: ESA_01494, ESA_04383.
- D-Ribose 5-phosphate <=> D-Ribulose 5-phosphate (R01056, EC 5.3.1.6). Catalysed by ribose 5-phosphate isomerase A: ESA_00415.
- D-Glyceraldehyde 3-phosphate + Sedoheptulose 7-phosphate <=> D-Erythrose 4-phosphate + D-Fructose 6-phosphate. Sedoheptulose 7-phosphate + D-Glyceraldehyde 3-phosphate <=> D-Erythrose 4-phosphate + D-Fructose 6-phosphate (R08575, EC 2.2.1.2). Catalysed by transaldolase: ESA_00789, ESA_03330.
- D-Fructose 6-phosphate <=> D-Fructose 1,6-bisphosphate. D-Fructose 1,6-bisphosphate + H2O <=> D-Fructose 6-phosphate + Orthophosphate (R00762, EC 3.1.3.11). Catalysed by fructose-1,6-bisphosphatase II: ESA_03880; fructose-1,6-bisphosphatase I: ESA_00240.
- 2-Oxoadipate <=> Glutaryl-CoA. 2-Oxoadipate + CoA + NAD+ <=> Glutaryl-CoA + CO2 + NADH + H+ (R01933, EC 1.2.1.-). Catalysed by dihydrolipoyl dehydrogenase: ESA_03220; 2-oxoglutarate dehydrogenase E2 component (dihydrolipoamide succinyltransferase): ESA_02621.
- Indole <=> L-Tryptophan. L-Serine + Indole <=> L-Tryptophan + H2O (R00674, EC 4.2.1.20). Catalysed by tryptophan synthase alpha chain: ESA_01558; tryptophan synthase beta chain: ESA_01559.
- S-Adenosyl-L-methionine <=> S-Adenosylmethioninamine. S-Adenosyl-L-methionine + H+ <=> S-Adenosylmethioninamine + CO2 (R00178, EC 4.1.1.50). Catalysed by S-adenosylmethionine decarboxylase: ESA_03213.
- Shikimate <=> 3-Dehydroshikimate. Shikimate + PQQ <=> 3-Dehydroshikimate + PQQH2 (R02415, EC 1.1.5.8). Catalysed by quinate dehydrogenase (quinone): ESA_02962.
- Urea <=> Urea-1-carboxylate. ATP + Urea + HCO3- <=> ADP + Orthophosphate + Urea-1-carboxylate (R00774, EC 6.3.4.6). Catalysed by urea/guanidine carboxylase: ESA_01768.
- Urea-1-carboxylate <=> CO2. Urea-1-carboxylate + H2O <=> 2 CO2 + 2 Ammonia (R00005, EC 3.5.1.54). Catalysed by allophanate hydrolase: ESA_01767.
- L-Arginine <=> L-Citrulline. L-Arginine + H2O <=> L-Citrulline + Ammonia (R00552, EC 3.5.3.6). Catalysed by arginine deiminase: ESA_03475.
- L-Arginine <=> Agmatine. L-Arginine <=> Agmatine + CO2 (R00566, EC 4.1.1.19). Catalysed by arginine decarboxylase: ESA_00402.
- Agmatine <=> Putrescine. Agmatine + H2O <=> Putrescine + Urea (R01157, EC 3.5.3.11). Catalysed by agmatinase: ESA_00403.
- Prephenate <=> 3-(4-Hydroxyphenyl)pyruvate. Prephenate + NAD+ <=> 3-(4-Hydroxyphenyl)pyruvate + CO2 + NADH + H+ (R01728, EC 1.3.1.12). Catalysed by chorismate mutase / prephenate dehydrogenase: ESA_00654.
- Isocitrate <=> Oxalosuccinate. Isocitrate + NADP+ <=> Oxalosuccinate + NADPH + H+ (R01899, EC 1.1.1.42). Catalysed by isocitrate dehydrogenase: ESA_02209.
- Oxalosuccinate <=> 2-Oxoglutarate. Oxalosuccinate <=> 2-Oxoglutarate + CO2 (R00268, EC 1.1.1.42). Catalysed by isocitrate dehydrogenase: ESA_02209.
- (S)-Malate <=> Oxaloacetate. (S)-Malate + Quinone <=> Oxaloacetate + Hydroquinone (R00361, EC 1.1.5.4). Catalysed by malate dehydrogenase (quinone): ESA_03816.
- (S)-Malate <=> Fumarate. (S)-Malate <=> Fumarate + H2O (R01082, EC 4.2.1.2). Catalysed by fumarate hydratase, class I: ESA_01967; fumarate hydratase, class II: ESA_01966.
- D-Glucose 1-phosphate <=> alpha-D-Glucose 6-phosphate (R00959, EC 5.4.2.2). Catalysed by phosphoglucomutase: ESA_02648.
- alpha-D-Glucose 6-phosphate <=> beta-D-Glucose 6-phosphate (R02739, EC 5.1.3.15, 5.3.1.9). Catalysed by glucose-6-phosphate 1-epimerase: ESA_02171; glucose-6-phosphate isomerase: ESA_00069.
- beta-D-Glucose 6-phosphate <=> D-Glucono-1,5-lactone 6-phosphate. beta-D-Glucose 6-phosphate + NADP+ <=> D-Glucono-1,5-lactone 6-phosphate + NADPH + H+ (R02736, EC 1.1.1.363, 1.1.1.49). Catalysed by glucose-6-phosphate 1-dehydrogenase: ESA_01389.
- D-Glucono-1,5-lactone 6-phosphate <=> 6-Phospho-D-gluconate. D-Glucono-1,5-lactone 6-phosphate + H2O <=> 6-Phospho-D-gluconate (R02035, EC 3.1.1.31). Catalysed by 6-phosphogluconolactonase: ESA_02577.
- 6-Phospho-D-gluconate <=> D-Ribulose 5-phosphate. 6-Phospho-D-gluconate + NADP+ <=> D-Ribulose 5-phosphate + CO2 + NADPH + H+ (R01528, EC 1.1.1.44). Catalysed by 6-phosphogluconate dehydrogenase: ESA_01189.
- 6-Phospho-D-gluconate <=> D-Ribulose 5-phosphate. 6-Phospho-D-gluconate + NAD+ <=> D-Ribulose 5-phosphate + CO2 + NADH + H+ (R10221, EC 1.1.1.343). Catalysed by 6-phosphogluconate dehydrogenase: ESA_01189.
- beta-D-Glucose 6-phosphate <=> D-Glucono-1,5-lactone 6-phosphate. beta-D-Glucose 6-phosphate + NAD+ <=> D-Glucono-1,5-lactone 6-phosphate + NADH + H+ (R10907, EC 1.1.1.363). Catalysed by glucose-6-phosphate 1-dehydrogenase: ESA_01389.
- alpha-D-Glucose 6-phosphate <=> beta-D-Fructose 6-phosphate (R02740, EC 5.3.1.9). Catalysed by glucose-6-phosphate isomerase: ESA_00069.
- alpha-D-Glucose 6-phosphate <=> D-Fructose 6-phosphate (R13199, EC 5.3.1.9). Catalysed by glucose-6-phosphate isomerase: ESA_00069.
- D-Glucose 1-phosphate <=> D-Glucose 6-phosphate (R08639, EC 5.4.2.2). Catalysed by phosphoglucomutase: ESA_02648.
- D-Glucose 6-phosphate <=> D-Glucose. ATP + D-Glucose <=> ADP + D-Glucose 6-phosphate (R00299, EC 2.7.1.2). Catalysed by glucokinase: ESA_00852.
- D-Gluconic acid <=> 6-Phospho-D-gluconate. ATP + D-Gluconic acid <=> ADP + 6-Phospho-D-gluconate (R01737, EC 2.7.1.12). Catalysed by gluconokinase: ESA_04302.
- D-Glucose <=> D-Glucono-1,5-lactone. D-Glucose + Ubiquinone <=> D-Glucono-1,5-lactone + Ubiquinol (R06620, EC 1.1.5.2). Catalysed by quinoprotein glucose dehydrogenase: ESA_03208.
- D-Glucose 6-phosphate <=> D-Fructose 6-phosphate (R00771, EC 5.3.1.9). Catalysed by glucose-6-phosphate isomerase: ESA_00069.
- 1D-myo-Inositol 3-phosphate <=> myo-Inositol. 1D-myo-Inositol 3-phosphate + H2O <=> myo-Inositol + Orthophosphate (R01187, EC 3.1.3.25). Catalysed by myo-inositol-1(or 4)-monophosphatase: ESA_00718.
- Starch <=> D-Glucose 1-phosphate. Starch + Orthophosphate <=> Amylose + D-Glucose 1-phosphate (R02111, EC 2.4.1.1). Catalysed by glycogen phosphorylase: ESA_04313, ESA_04321; 4-alpha-glucanotransferase: ESA_04322.
- Starch <=> Maltose + Dextrin. Starch <=> Dextrin + Maltose (R02112, EC 3.2.1.1). Catalysed by alpha-amylase: ESA_04156; maltose alpha-D-glucosyltransferase / alpha-amylase: ESA_01888.
- Maltodextrin <=> Maltose. Maltodextrin + H2O <=> Maltose (R11262, EC 3.2.1.1). Catalysed by alpha-amylase: ESA_04156; maltose alpha-D-glucosyltransferase / alpha-amylase: ESA_01888.
- alpha,alpha-Trehalose <=> D-Glucose. alpha,alpha-Trehalose + H2O <=> 2 D-Glucose (R00010, EC 3.2.1.28). Catalysed by alpha,alpha-trehalase: ESA_01479, ESA_01826.
- L-Homoserine <=> O-Succinyl-L-homoserine. Succinyl-CoA + L-Homoserine <=> CoA + O-Succinyl-L-homoserine (R01777, EC 2.3.1.46). Catalysed by homoserine O-succinyltransferase/O-acetyltransferase: ESA_00052.
- O-Succinyl-L-homoserine <=> Succinate + L-Cystathionine. O-Succinyl-L-homoserine + L-Cysteine <=> L-Cystathionine + Succinate (R03260, EC 2.5.1.48). Catalysed by cystathionine gamma-synthase: ESA_03822.
- Succinate <=> Succinyl-CoA. ATP + Succinate + CoA <=> ADP + Orthophosphate + Succinyl-CoA (R00405, EC 6.2.1.5). Catalysed by succinyl-CoA synthetase alpha subunit: ESA_02619; succinyl-CoA synthetase beta subunit: ESA_02620.
- Succinate <=> Fumarate. Quinone + Succinate <=> Hydroquinone + Fumarate (R02164, EC 1.3.5.1). Catalysed by succinate dehydrogenase flavoprotein subunit: ESA_02624; succinate dehydrogenase iron-sulfur subunit: ESA_02623; succinate dehydrogenase cytochrome b subunit: ESA_02626; succinate dehydrogenase membrane anchor subunit: ESA_02625; succinate dehydrogenase flavoprotein subunit: ESA_00165; succinate dehydrogenase iron-sulfur subunit: ESA_00164; succinate dehydrogenase subunit C: ESA_00163; succinate dehydrogenase subunit D: ESA_00162.
- L-Threonine <=> Glycine. L-Threonine <=> Glycine + Acetaldehyde (R00751, EC 4.1.2.48). Catalysed by threonine aldolase: ESA_02467.
- L-Threonine <=> 2-Oxobutanoate. L-Threonine <=> 2-Oxobutanoate + Ammonia (R00996, EC 4.3.1.19). Catalysed by threonine dehydratase: ESA_03784.
- Links Echinenone and 3'-Hydroxyechinenone. Echinenone + 2 Reduced ferredoxin + H+ + Oxygen <=> 3'-Hydroxyechinenone + 2 Oxidized ferredoxin + H2O (R07561, EC 1.14.15.24). Catalysed by beta-carotene 3-hydroxylase: ESA_00341.
- Links 3'-Hydroxyechinenone and Adonixanthin. 3'-Hydroxyechinenone + 2 Reduced ferredoxin + H+ + Oxygen <=> Adonixanthin + 2 Oxidized ferredoxin + H2O (R07569, EC 1.14.15.24). Catalysed by beta-carotene 3-hydroxylase: ESA_00341.
- Echinenone <=> 3-Hydroxyechinenone. Echinenone + 2 Reduced ferredoxin + H+ + Oxygen <=> 3-Hydroxyechinenone + 2 Oxidized ferredoxin + H2O (R07562, EC 1.14.15.24). Catalysed by beta-carotene 3-hydroxylase: ESA_00341.
- 3-Hydroxyechinenone <=> Adonixanthin. 3-Hydroxyechinenone + 2 Reduced ferredoxin + H+ + Oxygen <=> Adonixanthin + 2 Oxidized ferredoxin + H2O (R07570, EC 1.14.15.24). Catalysed by beta-carotene 3-hydroxylase: ESA_00341.
- Zeaxanthin <=> Zeaxanthin diglucoside. Zeaxanthin + 2 UDP-glucose <=> Zeaxanthin diglucoside + 2 UDP (R07574, EC 2.4.1.276). Catalysed by zeaxanthin glucosyltransferase: ESA_00345.
- Fe-coproporphyrin III <=> Coproporphyrin III. Fe-coproporphyrin III + 2 H+ <=> Coproporphyrin III + Fe2+ (R11329, EC 4.99.1.9). Catalysed by protoporphyrin/coproporphyrin ferrochelatase: ESA_02788.
- Aminofructose 6-phosphate <=> Iminoerythrose 4-phosphate. Aminofructose 6-phosphate + D-Ribose 5-phosphate <=> Iminoerythrose 4-phosphate + Sedoheptulose 7-phosphate (R06590, EC 2.2.1.1). Catalysed by transketolase: ESA_00406, ESA_00788.
- AMP <=> ADP. ATP + AMP <=> 2 ADP (R00127, EC 2.7.4.3). Catalysed by adenylate kinase: ESA_02792.
- IMP <=> 1-(5'-Phosphoribosyl)-5-formamido-4-imidazolecarboxamide. IMP + H2O <=> 1-(5'-Phosphoribosyl)-5-formamido-4-imidazolecarboxamide (R01127, EC 3.5.4.10). Catalysed by phosphoribosylaminoimidazolecarboxamide formyltransferase / IMP cyclohydrolase: ESA_03670.
- IMP <=> Xanthosine 5'-phosphate. IMP + NAD+ + H2O <=> Xanthosine 5'-phosphate + NADH + H+ (R01130, EC 1.1.1.205). Catalysed by IMP dehydrogenase: ESA_00754.
- Xanthosine 5'-phosphate <=> Xanthine. Xanthosine 5'-phosphate + Diphosphate <=> Xanthine + 5-Phospho-alpha-D-ribose 1-diphosphate (R02142, EC 2.4.2.22, 2.4.2.8). Catalysed by hypoxanthine phosphoribosyltransferase: ESA_03207; xanthine phosphoribosyltransferase: ESA_03115.
- Xanthosine 5'-phosphate <=> Xanthosine. Xanthosine 5'-phosphate + H2O <=> Xanthosine + Orthophosphate (R02719, EC 3.1.3.5). Catalysed by 5'-nucleotidase: ESA_02664; 5'/3'-nucleotidase: ESA_00547; 5'-nucleotidase / UDP-sugar diphosphatase: ESA_02784.
- Xanthosine <=> Xanthine. Xanthosine + Orthophosphate <=> Xanthine + alpha-D-Ribose 1-phosphate (R02297, EC 2.4.2.1). Catalysed by purine-nucleoside phosphorylase: ESA_03367; purine/pyrimidine-nucleoside phosphorylase: ESA_02910.
- L-Asparagine <=> L-Aspartate. ATP + L-Aspartate + Ammonia <=> AMP + Diphosphate + L-Asparagine (R00483, EC 6.3.1.1). Catalysed by aspartate--ammonia ligase: ESA_04018.
- L-Asparagine <=> L-Aspartate. L-Asparagine + H2O <=> L-Aspartate + Ammonia (R00485, EC 3.5.1.1). Catalysed by L-asparaginase: ESA_02166.
- Sulfate <=> Adenylyl sulfate. ATP + Sulfate <=> Diphosphate + Adenylyl sulfate (R00529, EC 2.7.7.4). Catalysed by sulfate adenylyltransferase subunit 1: ESA_00540; sulfate adenylyltransferase subunit 2: ESA_00539.
- L-Asparagine <=> L-Aspartate. ATP + L-Aspartate + L-Glutamine + H2O <=> AMP + Diphosphate + L-Asparagine + L-Glutamate (R00578, EC 6.3.5.4). Catalysed by asparagine synthase (glutamine-hydrolysing): ESA_02665.
- N-Acetylornithine <=> L-Ornithine. N-Acetylornithine + H2O <=> Acetate + L-Ornithine (R00669, EC 3.5.1.16). Catalysed by acetylornithine deacetylase: ESA_03810.
- (S)-Lactate <=> Pyruvate. (S)-Lactate + NAD+ <=> Pyruvate + NADH + H+ (R00703, EC 1.1.1.27). Catalysed by L-lactate dehydrogenase: ESA_01812.
- Ethanol <=> Acetaldehyde. Ethanol + NADP+ <=> Acetaldehyde + NADPH + H+ (R00746, EC 1.1.1.2). Catalysed by alcohol/geraniol dehydrogenase (NADP+): ESA_03438, ESA_03457; alcohol dehydrogenase (NADP+): ESA_01867, ESA_04139.
- Ethanol <=> Acetaldehyde. Ethanol + NAD+ <=> Acetaldehyde + NADH + H+ (R00754, EC 1.1.1.1). Catalysed by S-(hydroxymethyl)glutathione dehydrogenase / alcohol dehydrogenase: ESA_01709; acetaldehyde dehydrogenase / alcohol dehydrogenase: ESA_01539; alcohol dehydrogenase, propanol-preferring: ESA_01682; alcohol dehydrogenase: ESA_03873.
- 5-Phosphoribosylamine <=> 5-Phospho-alpha-D-ribose 1-diphosphate. 5-Phosphoribosylamine + Diphosphate + L-Glutamate <=> L-Glutamine + 5-Phospho-alpha-D-ribose 1-diphosphate + H2O (R01072, EC 2.4.2.14). Catalysed by amidophosphoribosyltransferase: ESA_00904.
- L-Leucine <=> 4-Methyl-2-oxopentanoate. L-Leucine + 2-Oxoglutarate <=> 4-Methyl-2-oxopentanoate + L-Glutamate (R01090, EC 2.6.1.42). Catalysed by branched-chain amino acid aminotransferase: ESA_03786.
- alpha-D-Glucose <=> beta-D-Glucose (R01602, EC 5.1.3.3). Catalysed by aldose 1-epimerase: ESA_02589, ESA_04055.
- beta-D-Glucose <=> beta-D-Glucose 6-phosphate. ATP + beta-D-Glucose <=> ADP + beta-D-Glucose 6-phosphate (R01600, EC 2.7.1.2). Catalysed by glucokinase: ESA_00852.
- Apo-[acyl-carrier protein] <=> Acyl-carrier protein. CoA + Apo-[acyl-carrier protein] <=> Adenosine 3',5'-bisphosphate + Acyl-carrier protein (R01625, EC 2.7.8.7). Catalysed by holo-[acyl-carrier protein] synthase: ESA_00696; enterobactin synthetase component D / holo-[acyl-carrier protein] synthase: ESA_02731.
- alpha-D-Glucose <=> alpha-D-Glucose 6-phosphate. ATP + alpha-D-Glucose <=> ADP + alpha-D-Glucose 6-phosphate (R01786, EC 2.7.1.2). Catalysed by glucokinase: ESA_00852.
- (S)-3-Hydroxybutanoyl-CoA <=> Acetoacetyl-CoA. (S)-3-Hydroxybutanoyl-CoA + NAD+ <=> Acetoacetyl-CoA + NADH + H+ (R01975, EC 1.1.1.35). Catalysed by 3-hydroxyacyl-CoA dehydrogenase / enoyl-CoA hydratase / 3-hydroxybutyryl-CoA epimerase: ESA_00882; 3-hydroxyacyl-CoA dehydrogenase / enoyl-CoA hydratase / 3-hydroxybutyryl-CoA epimerase / enoyl-CoA isomerase: ESA_03714.
- N-Acetylornithine <=> N-Acetyl-L-glutamate 5-semialdehyde. N-Acetylornithine + 2-Oxoglutarate <=> N-Acetyl-L-glutamate 5-semialdehyde + L-Glutamate (R02283, EC 2.6.1.11). Catalysed by acetylornithine/N-succinyldiaminopimelate aminotransferase: ESA_04374.
- Prunasin <=> Mandelonitrile. Prunasin + H2O <=> Mandelonitrile + D-Glucose (R02558, EC 3.2.1.21). Catalysed by beta-glucosidase: ESA_01107.
- (R,R)-Butane-2,3-diol <=> (R)-Acetoin. (R,R)-Butane-2,3-diol + NAD+ <=> (R)-Acetoin + NADH + H+ (R02946, EC 1.1.1.4). Catalysed by meso-butanediol dehydrogenase / (S,S)-butanediol dehydrogenase / diacetyl reductase: ESA_00862.
- Prunasin <=> Amygdalin. Prunasin + D-Glucose <=> Amygdalin + H2O (R02985, EC 3.2.1.21). Catalysed by beta-glucosidase: ESA_01107.
- (S)-3-Hydroxybutanoyl-CoA <=> Crotonoyl-CoA. (S)-3-Hydroxybutanoyl-CoA <=> Crotonoyl-CoA + H2O (R03026, EC 4.2.1.17). Catalysed by 3-hydroxyacyl-CoA dehydrogenase / enoyl-CoA hydratase / 3-hydroxybutyryl-CoA epimerase: ESA_00882; 3-hydroxyacyl-CoA dehydrogenase / enoyl-CoA hydratase / 3-hydroxybutyryl-CoA epimerase / enoyl-CoA isomerase: ESA_03714.
- (S,S)-Butane-2,3-diol <=> (S)-Acetoin. (S,S)-Butane-2,3-diol + NAD+ <=> (S)-Acetoin + NADH + H+ (R03707, EC 1.1.1.76). Catalysed by meso-butanediol dehydrogenase / (S,S)-butanediol dehydrogenase / diacetyl reductase: ESA_00862; meso-butanediol dehydrogenase / (S,S)-butanediol dehydrogenase / diacetyl reductase: ESA_01866.
- 5-Phosphoribosylamine <=> 5'-Phosphoribosylglycinamide. ATP + 5-Phosphoribosylamine + Glycine <=> ADP + Orthophosphate + 5'-Phosphoribosylglycinamide (R04144, EC 6.3.4.13). Catalysed by phosphoribosylamine---glycine ligase: ESA_03671.
- 5'-Phosphoribosylglycinamide <=> 5'-Phosphoribosyl-N-formylglycinamide. 10-Formyltetrahydrofolate + 5'-Phosphoribosylglycinamide <=> Tetrahydrofolate + 5'-Phosphoribosyl-N-formylglycinamide (R04325, EC 2.1.2.2). Catalysed by phosphoribosylglycinamide formyltransferase 1: ESA_00761.
- 5'-Phosphoribosyl-N-formylglycinamide <=> 2-(Formamido)-N1-(5'-phosphoribosyl)acetamidine. ATP + 5'-Phosphoribosyl-N-formylglycinamide + L-Glutamine + H2O <=> ADP + Orthophosphate + 2-(Formamido)-N1-(5'-phosphoribosyl)acetamidine + L-Glutamate (R04463, EC 6.3.5.3). Catalysed by phosphoribosylformylglycinamidine synthase: ESA_00704.
- 2-(Formamido)-N1-(5'-phosphoribosyl)acetamidine <=> Aminoimidazole ribotide. ATP + 2-(Formamido)-N1-(5'-phosphoribosyl)acetamidine <=> ADP + Orthophosphate + Aminoimidazole ribotide (R04208, EC 6.3.3.1). Catalysed by phosphoribosylformylglycinamidine cyclo-ligase: ESA_00762.
- Aminoimidazole ribotide <=> 5-Carboxyamino-1-(5-phospho-D-ribosyl)imidazole. ATP + Aminoimidazole ribotide + HCO3- <=> ADP + Orthophosphate + 5-Carboxyamino-1-(5-phospho-D-ribosyl)imidazole (R07404, EC 6.3.4.18). Catalysed by 5-(carboxyamino)imidazole ribonucleotide synthase: ESA_02765.
- 5-Carboxyamino-1-(5-phospho-D-ribosyl)imidazole <=> 1-(5-Phospho-D-ribosyl)-5-amino-4-imidazolecarboxylate (R07405, EC 5.4.99.18). Catalysed by 5-(carboxyamino)imidazole ribonucleotide mutase: ESA_02764.
- 1-(5-Phospho-D-ribosyl)-5-amino-4-imidazolecarboxylate <=> 1-(5'-Phosphoribosyl)-5-amino-4-(N-succinocarboxamide)-imidazole. ATP + 1-(5-Phospho-D-ribosyl)-5-amino-4-imidazolecarboxylate + L-Aspartate <=> ADP + Orthophosphate + 1-(5'-Phosphoribosyl)-5-amino-4-(N-succinocarboxamide)-imidazole (R04591, EC 6.3.2.6). Catalysed by phosphoribosylaminoimidazole-succinocarboxamide synthase: ESA_00773.
- 1-(5'-Phosphoribosyl)-5-amino-4-(N-succinocarboxamide)-imidazole <=> 1-(5'-Phosphoribosyl)-5-amino-4-imidazolecarboxamide. 1-(5'-Phosphoribosyl)-5-amino-4-(N-succinocarboxamide)-imidazole <=> Fumarate + 1-(5'-Phosphoribosyl)-5-amino-4-imidazolecarboxamide (R04559, EC 4.3.2.2). Catalysed by adenylosuccinate lyase: ESA_02215.
- 1-(5'-Phosphoribosyl)-5-amino-4-imidazolecarboxamide <=> 1-(5'-Phosphoribosyl)-5-formamido-4-imidazolecarboxamide. 10-Formyltetrahydrofolate + 1-(5'-Phosphoribosyl)-5-amino-4-imidazolecarboxamide <=> Tetrahydrofolate + 1-(5'-Phosphoribosyl)-5-formamido-4-imidazolecarboxamide (R04560, EC 2.1.2.3). Catalysed by phosphoribosylaminoimidazolecarboxamide formyltransferase / IMP cyclohydrolase: ESA_03670.
- 5'-Phosphoribosylglycinamide <=> 5'-Phosphoribosyl-N-formylglycinamide. Formate + ATP + 5'-Phosphoribosylglycinamide <=> ADP + Orthophosphate + 5'-Phosphoribosyl-N-formylglycinamide (R06974, EC 6.3.1.21). Catalysed by phosphoribosylglycinamide formyltransferase 2: ESA_01392.
- (2S,3S)-3-Hydroxy-2-methylbutanoyl-CoA <=> 2-Methylacetoacetyl-CoA. (2S,3S)-3-Hydroxy-2-methylbutanoyl-CoA + NAD+ <=> 2-Methylacetoacetyl-CoA + NADH + H+ (R04203, EC 1.1.1.35). Catalysed by 3-hydroxyacyl-CoA dehydrogenase / enoyl-CoA hydratase / 3-hydroxybutyryl-CoA epimerase: ESA_00882; 3-hydroxyacyl-CoA dehydrogenase / enoyl-CoA hydratase / 3-hydroxybutyryl-CoA epimerase / enoyl-CoA isomerase: ESA_03714.
- (2S,3S)-3-Hydroxy-2-methylbutanoyl-CoA <=> 2-Methylbut-2-enoyl-CoA. (2S,3S)-3-Hydroxy-2-methylbutanoyl-CoA <=> 2-Methylbut-2-enoyl-CoA + H2O (R04204, EC 4.2.1.17). Catalysed by 3-hydroxyacyl-CoA dehydrogenase / enoyl-CoA hydratase / 3-hydroxybutyryl-CoA epimerase: ESA_00882; 3-hydroxyacyl-CoA dehydrogenase / enoyl-CoA hydratase / 3-hydroxybutyryl-CoA epimerase / enoyl-CoA isomerase: ESA_03714.
- 2-Octaprenyl-6-methoxy-1,4-benzoquinone <=> 2-Octaprenyl-3-methyl-6-methoxy-1,4-benzoquinone. 2-Octaprenyl-6-methoxy-1,4-benzoquinone + S-Adenosyl-L-methionine <=> 2-Octaprenyl-3-methyl-6-methoxy-1,4-benzoquinone + S-Adenosyl-L-homocysteine (R04990). Catalysed by demethylmenaquinone methyltransferase / 2-methoxy-6-polyprenyl-1,4-benzoquinol methylase: ESA_03727.
- 2-Octaprenyl-3-methyl-5-hydroxy-6-methoxy-1,4-benzoquinone <=> Ubiquinone-8. 2-Octaprenyl-3-methyl-5-hydroxy-6-methoxy-1,4-benzoquinone + S-Adenosyl-L-methionine <=> Ubiquinone-8 + S-Adenosyl-L-homocysteine (R05614, EC 2.1.1.64). Catalysed by 2-polyprenyl-6-hydroxyphenyl methylase / 3-demethylubiquinone-9 3-methyltransferase: ESA_00968.
- meso-2,3-Butanediol <=> (R)-Acetoin. meso-2,3-Butanediol + NAD+ <=> (R)-Acetoin + NADH + H+ (R10505, EC 1.1.1.-). Catalysed by meso-butanediol dehydrogenase / (S,S)-butanediol dehydrogenase / diacetyl reductase: ESA_00862; meso-butanediol dehydrogenase / (S,S)-butanediol dehydrogenase / diacetyl reductase: ESA_01866.
- Links Sinigrin and Sinigrin-6-phosphate. Sinigrin + Protein N(pi)-phospho-L-histidine <=> Sinigrin-6-phosphate + Protein histidine (R13791, EC 2.7.1.-). Catalysed by beta-glucoside PTS system EIICBA component: ESA_02545, ESA_pESA3p05472.
- UDP-glucose <=> D-Glucose 1-phosphate. UTP + D-Glucose 1-phosphate <=> Diphosphate + UDP-glucose (R00289, EC 2.7.7.9). Catalysed by UTP--glucose-1-phosphate uridylyltransferase: ESA_01177, ESA_01533.
- D-Fructose <=> D-Fructose 6-phosphate. ATP + D-Fructose <=> ADP + D-Fructose 6-phosphate (R00760, EC 2.7.1.4). Catalysed by fructokinase: ESA_02908, ESA_03525.
- Sucrose <=> D-Fructose. Sucrose + H2O <=> D-Fructose + D-Glucose (R00801, EC 3.2.1.20, 3.2.1.26). Catalysed by alpha-glucosidase: ESA_02513, ESA_02709, ESA_02901; beta-fructofuranosidase: ESA_03528.
- UDP-glucose <=> alpha,alpha'-Trehalose 6-phosphate. UDP-glucose + alpha-D-Glucose 6-phosphate <=> UDP + alpha,alpha'-Trehalose 6-phosphate (R02737, EC 2.4.1.15). Catalysed by trehalose 6-phosphate synthase: ESA_01335.
- alpha,alpha'-Trehalose 6-phosphate <=> alpha,alpha-Trehalose. alpha,alpha'-Trehalose 6-phosphate + H2O <=> alpha,alpha-Trehalose + Orthophosphate (R02778, EC 3.1.3.12). Catalysed by trehalose 6-phosphate phosphatase: ESA_01334.
- Prephytoene diphosphate <=> all-trans-Phytoene + Diphosphate (R07270, EC 2.5.1.32). Catalysed by 15-cis-phytoene synthase: ESA_00342.
- Enzyme N6-(dihydrolipoyl)lysine + NAD+ <=> Enzyme N6-(lipoyl)lysine + NADH + H+ (R07618, EC 1.8.1.4). Catalysed by dihydrolipoyl dehydrogenase: ESA_03220.
- Sinigrin-6-phosphate + H2O <=> Allyl isothiocyanate + Sulfate + D-Glucose 6-phosphate (R13792, EC 3.2.1.86). Catalysed by 6-phospho-beta-glucosidase: ESA_00429, ESA_00466, ESA_02024, ESA_02546, ESA_02547, ESA_03407.

## Other genes on the map
- ESA_04317: hypothetical protein [K02439; EC 2.8.1.1]
- ESA_02255: hypothetical protein [K03621; EC 2.3.1.274]
- ESA_03547: hypothetical protein [K24843]

## Modules complete in this genome
- Valine/isoleucine biosynthesis, pyruvate => valine / 2-oxobutanoate => isoleucine (M00019)
- Cysteine biosynthesis, serine => cysteine (M00021)
- Shikimate pathway, phosphoenolpyruvate + erythrose-4P => chorismate (M00022)
- Tryptophan biosynthesis, chorismate => tryptophan (M00023)
- Phenylalanine biosynthesis, chorismate => phenylpyruvate => phenylalanine (M00024)
- Riboflavin biosynthesis, plants and bacteria, GTP => riboflavin/FMN/FAD (M00125)
- C10-C20 isoprenoid biosynthesis, bacteria (M00364)
- Histidine biosynthesis, PRPP => histidine (M00026)
- Glyoxylate cycle (M00012)
- Menaquinone biosynthesis, chorismate (+ polyprenyl-PP) => menaquinol (M00116)
- Ubiquinone biosynthesis, prokaryotes, chorismate (+ polyprenyl-PP) => ubiquinol (M00117)
- Pantothenate biosynthesis, valine/L-aspartate => pantothenate (M00119)
- Threonine biosynthesis, aspartate => homoserine => threonine (M00018)
- Heme biosynthesis, plants and bacteria, glutamate => heme (M00121)
- C5 isoprenoid biosynthesis, non-mevalonate pathway (M00096)
- Lycopene biosynthesis, geranylgeranyl-PP => lycopene (M00097)
- Trehalose biosynthesis, D-glucose-1P => trehalose (M00565)
- Leucine biosynthesis, 2-oxoisovalerate => 2-oxoisocaproate (M00432)
- Siroheme biosynthesis, glutamyl-tRNA => siroheme (M00846)
- Aerobactin biosynthesis, lysine => aerobactin (M00918)
- Ubiquinone biosynthesis, O2-independent, prokaryotes, chorismate (+ polyprenyl-PP) => ubiquinol (M00989)
- Zeaxanthin biosynthesis, lycopene => beta-carotene => zeaxanthin (M01045)

## Related pathways
- Glycolysis / Gluconeogenesis; Citrate cycle (TCA cycle); Pentose phosphate pathway; Ascorbate and aldarate metabolism; Ubiquinone and other terpenoid-quinone biosynthesis; Arginine biosynthesis; Purine metabolism; Alanine, aspartate and glutamate metabolism; Glycine, serine and threonine metabolism; Monobactam biosynthesis; Cysteine and methionine metabolism; Valine, leucine and isoleucine degradation; Valine, leucine and isoleucine biosynthesis; Lysine biosynthesis; Carbapenem biosynthesis; Histidine metabolism; Tryptophan metabolism; Phenylalanine, tyrosine and tryptophan biosynthesis; Novobiocin biosynthesis; Cyanoamino acid metabolism; Starch and sucrose metabolism; Streptomycin biosynthesis; Polyketide sugar unit biosynthesis; Acarbose and validamycin biosynthesis; Glycerophospholipid metabolism; alpha-Linolenic acid metabolism; Glyoxylate and dicarboxylate metabolism; Butanoate metabolism; Riboflavin metabolism; Pantothenate and CoA biosynthesis; Porphyrin metabolism; Terpenoid backbone biosynthesis; Carotenoid biosynthesis; Biosynthesis of various other secondary metabolites; Biosynthesis of various plant secondary metabolites; Biosynthesis of siderophore group nonribosomal peptides
